E. coli iJR904 (bioasp/meneco-pp), a genome-scale metabolic model of an organism or community that the file does not name: subsystems with one or two reactions
The model file names no subsystems; reactions are grouped by the subsystem or pathway that their identifiers have in BiGG, VMH, KEGG or MetaCyc, so a group may be only a fragment of its pathway.

Benzoate degradation
- CoA + 3-Oxoadipyl-CoA => Succinyl-CoA + Acetyl-CoA in the cytosol. 3-oxoadipyl-CoA thiolase (EC 2.3.1.16, 2.3.1.174), no gene assigned.

Alternate Carbon
- acon-T <=> acon-C in the cytosol. Aconitate isomerase (spontaneous) (EC 5.3.3.7), no gene assigned.
- acon-T + S-Adenosyl-L-methionine => E-3-carboxy-2-pentenedioate 6-methyl ester + S-Adenosyl-L-homocysteine in the cytosol. Trans-aconitate methyltransferase (EC 2.1.1.144), no gene assigned.

Biomass and maintenance functions
- ATP C10H12N5O13P3 + H2O => ADP C10H12N5O10P2 + H+ + Phosphate in the cytosol. ATP maintenance requirement (EC 3.6.1.15, 3.6.1.3, 3.6.1.5), no gene assigned.
- ATP C10H12N5O13P3 + H2O => ADP C10H12N5O10P2 + H+ + Phosphate in the cytosol. Nucleoside-triphosphatase (ATP) (EC 3.6.1.15, 3.6.1.3, 3.6.1.5), no gene assigned.

ROS Detoxification
- 2 Hydrogen peroxide => 2 H2O + O2 in the cytosol. Catalase (EC 1.11.1.21, 1.11.1.6), no gene assigned.
- 2 H+ + 2 Superoxide anion => Hydrogen peroxide + O2 in the cytosol. Superoxide dismutase (EC 1.15.1.1), no gene assigned.

Other Amino Acid Metabolism
- Choline C5H14NO + NAD+ => Betaine aldehyde + H+ + NADH in the cytosol. Choline dehydrogenase (EC 1.1.1, 1.1.1.1), no gene assigned.

Sulfite metabolism
- Hydrogen cyanide + Thiosulfate => Sulfite + Thiocyanate + H+ in the cytosol. Cyanide sulfurtransferase (EC 2.8.1.1), no gene assigned.

Iron uptake and metabolism
- 2 Flavodoxin semi oxidized + NADPH => NADP+ + H+ + 2 Flavodoxin reduced in the cytosol. Flavodoxin reductase (NADPH), no gene assigned.

Glutathione metabolism
- 2 Reduced glutathione + Hydrogen peroxide => 2 H2O + Oxidized glutathione in the cytosol. Glutathione peridoxase (EC 1.11.1.9), no gene assigned.

Ubiquinone and other terpenoid-quinone biosynthesis
- Chorismate => Isochorismate in the cytosol. ICHORSi, no gene assigned.

Selenoamino acid metabolism
- ATP C10H12N5O13P3 + H2O + Selenide => Selenophosphate + Phosphate + AMP C10H12N5O7P in the cytosol. Selenophosphate synthase (EC 2.7.9.3), no gene assigned.

Sulfur metabolism
- 5 H+ + 3 NADPH + Sulfite => Hydrogen sulfide + 3 NADP+ + 3 H2O in the cytosol. SULRi, no gene assigned.

Cofactor and Prosthetic Group Metabolism
- Hydrogen peroxide + Reduced thioredoxin => 2 H2O + Oxidized thioredoxin in the cytosol. Hydrogen peroxide reductase (thioredoxin) (EC 1.11.1.15, 1.11.1.16), no gene assigned.

Glycine, serine, alanine, and threonine metabolism
- athr-L => Acetaldehyde + Glycine in the cytosol. THRA2i, no gene assigned.
- thr-L => Acetaldehyde + Glycine in the cytosol. THRAi, no gene assigned.

Nucleotides and nucleic acids
- 2 H2O + O2 + Urate C5H4N4O3 => CO2 + Hydrogen peroxide + Allantoin in the cytosol. Uricase (EC 1.7.3.3), no gene assigned.